Serinicoccus-marinus (paromita98/RECONSTRUCTION-OF-GENOME-SCALE-METABOLIC-MODEL): choline degradation I
Organism: Serinicoccus marinus
4 reactions and 6 genes.

- Choline + Pyrroloquinoline-quinone → Betaine aldehyde + PQQH2 in the cytosol. Choline:(PQQ) 1-oxidoreductase (EC 1.1.99.1), encoded by NZ_CP043808_1_1170896_1172533 or NZ_CP043808_1_286473_287990.
- H2O + Betaine aldehyde + NAD → 2 H+ + NADH + BET in the cytosol. p-cumic alcohol:NAD+ oxidoreductase (EC 1.2.1.8), encoded by NZ_CP043808_1_1169352_1170788 or NZ_CP043808_1_1170896_1172533 or NZ_CP043808_1_118565_117198 or NZ_CP043808_1_1233613_1234986 or NZ_CP043808_1_1243230_1244666 or NZ_CP043808_1_286473_287990. KEGG R02565; MetaNetX MNXR96237.
- H2O + Betaine aldehyde + NADP ⇌ 2 H+ + NADPH + BET in the cytosol. p-Cumic alcohol:NADP+ oxidoreductase (EC 1.2.1.8), encoded by NZ_CP043808_1_1169352_1170788 or NZ_CP043808_1_1170896_1172533 or NZ_CP043808_1_118565_117198 or NZ_CP043808_1_1233613_1234986 or NZ_CP043808_1_1243230_1244666 or NZ_CP043808_1_286473_287990. KEGG R02566; MetaNetX MNXR96238.
- H2O + Betaine aldehyde + Pyrroloquinoline-quinone → H+ + BET + PQQH2 in the cytosol. Choline 1-oxidoreductase (EC 1.1.99.1), encoded by NZ_CP043808_1_1170896_1172533 or NZ_CP043808_1_286473_287990.

Genes: NZ_CP043808_1_1169352_1170788, NZ_CP043808_1_1170896_1172533, NZ_CP043808_1_118565_117198, NZ_CP043808_1_1233613_1234986, NZ_CP043808_1_1243230_1244666, NZ_CP043808_1_286473_287990